A KEGG organism pathway
Organism: Maylandia zebra (zebra mbuna) (Eukaryotes > Animals > Fishes > other Teleostei) (part 7 of 13)
The steps and any description are KEGG's general ones. This genome's genes are matched to them by orthology.

[Further reactions]
Phenylpyruvate <=> L-Phenylalanine. L-Phenylalanine + 2-Oxoglutarate <=> Phenylpyruvate + L-Glutamate (R00694, EC 2.6.1.1, 2.6.1.5). Catalysed by tyrosine aminotransferase: tat; aspartate aminotransferase, cytoplasmic: got1, got1l1, 101479044; aspartate aminotransferase, mitochondrial: 101481020, got2b.
L-Glutamate 5-semialdehyde <=> L-Glutamate. L-Glutamate 5-semialdehyde + NADP+ + H2O <=> L-Glutamate + NADPH + H+ (R13148, EC 1.2.1.88). Catalysed by 1-pyrroline-5-carboxylate dehydrogenase: aldh4a1 (101465290).
D-Mannose 6-phosphate <=> 3-Deoxy-D-glycero-D-galacto-non-2-ulopyranosonate 9-phosphate. Phosphoenolpyruvate + D-Mannose 6-phosphate + H2O <=> 3-Deoxy-D-glycero-D-galacto-non-2-ulopyranosonate 9-phosphate + Orthophosphate (R11439, EC 2.5.1.132). Catalysed by sialic acid synthase: 101481190, 106674567.
3-Deoxy-D-glycero-D-galacto-non-2-ulopyranosonate <=> CMP-3-deoxy-D-glycero-D-galacto-non-2-ulopyranosonate. CTP + 3-Deoxy-D-glycero-D-galacto-non-2-ulopyranosonate <=> Diphosphate + CMP-3-deoxy-D-glycero-D-galacto-non-2-ulopyranosonate (R11441, EC 2.7.7.92). Catalysed by N-acylneuraminate/3-deoxy-D-glycero-D-galacto-nononate cytidylyltransferase: 106676701, cmasa.
UDP-glucuronate <=> UDP-D-xylose. UDP-glucuronate <=> UDP-D-xylose + CO2 (R01384, EC 4.1.1.35). Catalysed by UDP-glucuronate decarboxylase: uxs1 (101464598).
N-Acetyl-D-glucosamine <=> N-Acetyl-D-glucosamine 6-phosphate. ATP + N-Acetyl-D-glucosamine <=> ADP + N-Acetyl-D-glucosamine 6-phosphate (R01201, EC 2.7.1.59). Catalysed by N-acetylglucosamine kinase: nagk (101475666).
L-Ornithine <=> Putrescine. L-Ornithine <=> Putrescine + CO2 (R00670, EC 4.1.1.17). Catalysed by ornithine decarboxylase: 101480183, odc1 (101484916).
Lc3Cer <=> Paragloboside. UDP-D-galactose + Lc3Cer <=> UDP + Paragloboside (R05977, EC 2.4.1.275, 2.4.1.-). Catalysed by beta-1,4-galactosyltransferase 1: b4galt1l, 101486761; beta-1,4-galactosyltransferase 2: b4galt2, 112429855, 112432595; beta-1,4-galactosyltransferase 3: b4galt3, si:dkey-199f5.8, 143419452; beta-1,4-galactosyltransferase 4: b4galt4 (101466383).
Hexadecanoic acid <=> Palmitoyl-CoA. ATP + Hexadecanoic acid + CoA <=> AMP + Palmitoyl-CoA + Diphosphate (R01280, EC 6.2.1.3). Catalysed by long-chain-fatty-acid---CoA ligase: acsl3b (101463984), acsl5 (101464145), acsl6 (101466073), acsl2 (101470568), acsl4a (101471617), acsl3a (101472181), acsl1a (101481632), 101487205, 112435133; long-chain-fatty-acid---CoA ligase: acsbg2 (101469094), 101474583, acsbg1 (101477283).
Ubiquinone + NADH + H+ => Ubiquinol + NAD+. Ubiquinone + NADH + H+ + 4 H+ <=> Ubiquinol + NAD+ + 4 H+ (R11945, EC 7.1.1.2). Catalysed by NADH-ubiquinone oxidoreductase chain 1: APK84_gp13 (26037634); NADH-ubiquinone oxidoreductase chain 2: APK84_gp12 (26037637); NADH-ubiquinone oxidoreductase chain 3: APK84_gp06 (26037646); NADH-ubiquinone oxidoreductase chain 4: APK84_gp04 (26037625); NADH-ubiquinone oxidoreductase chain 4L: APK84_gp05 (26037647); NADH-ubiquinone oxidoreductase chain 5: APK84_gp03 (26037650); NADH-ubiquinone oxidoreductase chain 6: APK84_gp02 (26037626); NADH dehydrogenase (ubiquinone) Fe-S protein 1: ndufs1 (101470413), ndufs1 (101472159); NADH dehydrogenase (ubiquinone) Fe-S protein 2: ndufs2 (101467150); NADH dehydrogenase (ubiquinone) Fe-S protein 3: ndufs3 (101465702); NADH dehydrogenase (ubiquinone) Fe-S protein 7: ndufs7 (101474961); NADH dehydrogenase (ubiquinone) Fe-S protein 8: ndufs8b (101466861), ndufs8 (101468979); NADH dehydrogenase (ubiquinone) flavoprotein 1: ndufv1 (101480862), 101485676; NADH dehydrogenase (ubiquinone) flavoprotein 2: ndufv2 (101484885).
Ubiquinone + Succinate <=> Ubiquinol + Fumarate (R13223, EC 1.3.5.1). Catalysed by succinate dehydrogenase (ubiquinone) flavoprotein subunit: sdha; succinate dehydrogenase (ubiquinone) iron-sulfur subunit: sdhb, 101478036.
D-Ribose 5-phosphate <=> 5-Phospho-alpha-D-ribose 1-diphosphate. ATP + D-Ribose 5-phosphate <=> AMP + 5-Phospho-alpha-D-ribose 1-diphosphate (R01049, EC 2.7.6.1). Catalysed by ribose-phosphate pyrophosphokinase: prps2 (101465853), prps1b (101476181).
(Glc)3 (GlcNAc)2 (Man)9 (PP-Dol)1 + Protein asparagine <=> Dolichyl diphosphate + (Glc)3 (GlcNAc)2 (Man)9 (Asn)1. Protein asparagine + G00008 <=> Dolichyl diphosphate + G00009 (R05976, EC 2.4.99.18). Catalysed by dolichyl-diphosphooligosaccharide---protein glycosyltransferase subunit 4: ost4 (101480342); dolichyl-diphosphooligosaccharide---protein glycosyltransferase: 101465204, 101478849, stt3a (101483115); dolichyl-diphosphooligosaccharide---protein glycosyltransferase subunit 1 (ribophorin I): rpn1 (101463603); dolichyl-diphosphooligosaccharide---protein glycosyltransferase subunit 2 (ribophorin II): rpn2 (101478703); dolichyl-diphosphooligosaccharide---protein glycosyltransferase subunit DAD1/OST2: dad1 (101483140); dolichyl-diphosphooligosaccharide---protein glycosyltransferase subunit DDOST/WBP1: ddost (101486961).
ADP + Orthophosphate <=> ATP + H2O. ATP + H2O <=> ADP + Orthophosphate (R00086, EC 3.6.1.15, 3.6.1.5). Catalysed by apyrase: entpd3 (101473382), entpd1 (101487105); nucleoside-triphosphatase: ntpcr (101473730).
Malonyl-[acyl-carrier protein] + Hexadecanoyl-[acp] <=> 3-Oxostearoyl-[acp]. Hexadecanoyl-[acp] + Malonyl-[acyl-carrier protein] <=> 3-Oxostearoyl-[acp] + Acyl-carrier protein + CO2 (R07762, EC 2.3.1.179, 2.3.1.199). Catalysed by 3-oxoacyl-[acyl-carrier-protein] synthase II: oxsm; elongation of very long chain fatty acids protein 6: elovl6l (101468487), elovl6 (101486796), 101487029.
Octanoyl-[acp] <=> Octanoic acid. Octanoyl-[acp] + H2O <=> Acyl-carrier protein + Octanoic acid (R08157, EC 3.1.2.21). Catalysed by medium-chain acyl-[acyl-carrier-protein] hydrolase: olah.
Decanoyl-[acp] <=> Decanoic acid. Decanoyl-[acp] + H2O <=> Acyl-carrier protein + Decanoic acid (R08158, EC 3.1.2.21). Catalysed by medium-chain acyl-[acyl-carrier-protein] hydrolase: olah.
Tetradecanoyl-[acp] <=> Tetradecanoic acid. Tetradecanoyl-[acp] + H2O <=> Acyl-carrier protein + Tetradecanoic acid (R08159, EC 3.1.2.14). Catalysed by fatty acid synthase, animal type: fasn.
Hexadecanoyl-[acp] <=> Hexadecanoic acid. Hexadecanoyl-[acp] + H2O <=> Acyl-carrier protein + Hexadecanoic acid (R01706, EC 2.3.1.85). Catalysed by fatty acid synthase, animal type: fasn.
Hexadecanoic acid <=> Palmitoyl-CoA. Palmitoyl-CoA + H2O <=> CoA + Hexadecanoic acid (R01274, EC 3.1.2.2, 3.1.2.22). Catalysed by acyl-coenzyme A thioesterase 1/2/4: 101478905, 101480502, 101483360, 101483381, 101484556, 101487854, 106676645; palmitoyl-protein thioesterase: 101472327, ppt2b (101475534), ppt1 (101479416); acyl-coenzyme A thioesterase 7: acot7 (101466734).
Palmitoyl-CoA + Retinol <=> CoA + Retinyl palmitate (R02367, EC 2.3.1.76). Catalysed by diacylglycerol O-acyltransferase 1: dgat1a, 101473178, dgat1b, 112435568.
Links Retinyl palmitate and Hexadecanoic acid + Retinol. Retinyl palmitate + H2O <=> Retinol + Hexadecanoic acid (R02368, EC 3.1.1.-). Catalysed by patatin-like phospholipase domain-containing protein 4: pnpla4 (101476362).
Retinol <=> Retinal. Retinol + NAD+ <=> Retinal + NADH + H+ (R02124, EC 1.1.1.1, 1.1.1.105). Catalysed by S-(hydroxymethyl)glutathione dehydrogenase / alcohol dehydrogenase: 101463750, 101464246, 101485457, 101485738, 101487772, 101488040; all-trans-retinol dehydrogenase (NAD+): sdr16c5 (101474670); dehydrogenase/reductase SDR family member 7C: dhrs7cb (101468301), dhrs7ca (101479908).
Retinal <=> beta-Carotene. beta-Carotene + Oxygen <=> 2 Retinal (R00032, EC 1.13.11.63). Catalysed by beta-carotene 15,15'-dioxygenase: bco1 (101482784), bco1l (101486459).
Retinal <=> Retinoate. Retinal + NAD+ + H2O <=> Retinoate + NADH + H+ (R02123, EC 1.2.1.36). Catalysed by retinal dehydrogenase: aldh1a2 (101467043), aldh1a1 (101472510).
Retinoate <=> all-trans-4-Hydroxyretinoic acid. Retinoate + [Reduced NADPH---hemoprotein reductase] + Oxygen <=> all-trans-4-Hydroxyretinoic acid + [Oxidized NADPH---hemoprotein reductase] + H2O (R08392, EC 1.14.14.1, 1.14.14.-). Catalysed by cytochrome P450 family 3 subfamily A: 101471241, 101471528, 101476506, 101476786, 101477063, 101477343, 101478178; cytochrome P450 family 26 subfamily A: cyp26a1 (101468649); cytochrome P450 family 26 subfamily B: cyp26b1 (101471303); cytochrome P450 family 26 subfamily C: cyp26c1 (101468064).
Retinal <=> Retinoate. Retinal + Oxygen + H2O <=> Retinoate + Hydrogen peroxide (R02125, EC 1.2.3.1). Catalysed by aldehyde oxidase: aox6 (101479847).
Links Retinol and Retinyl ester. Acyl-CoA + Retinol <=> CoA + Retinyl ester (R02366, EC 2.3.1.76). Catalysed by diacylglycerol O-acyltransferase 1: dgat1a, 101473178, dgat1b, 112435568.
Links Retinyl ester and 11-cis-Retinol. Retinyl ester + H2O <=> 11-cis-Retinol + Fatty acid (R08388, EC 3.1.1.64). Catalysed by retinoid isomerohydrolase / lutein isomerase: 101479363, rpe65a (101485028).
11-cis-Retinol <=> 11-cis-Retinyl palmitate. Palmitoyl-CoA + 11-cis-Retinol <=> CoA + 11-cis-Retinyl palmitate (R08381, EC 2.3.1.76). Catalysed by diacylglycerol O-acyltransferase 1: dgat1a, 101473178, dgat1b, 112435568.
11-cis-Retinol <=> 11-cis-Retinyl palmitate. Palmitoylphosphatidylcholine + 11-cis-Retinol <=> 11-cis-Retinyl palmitate + 2-Acyl-sn-glycero-3-phosphocholine (R08389, EC 2.3.1.135). Catalysed by phosphatidylcholine-retinol O-acyltransferase: lratb.2 (101468959), 101469269, lrata (101485910), si:dkey-30k22.5 (101486513).
Retinol <=> Retinal. Retinol + NADP+ <=> Retinal + NADPH + H+ (R08379, EC 1.1.1.300, 1.1.1.-). Catalysed by short-chain dehydrogenase/reductase 3: dhrs3b (101486960); dehydrogenase/reductase SDR family member 4: dhrs4 (101487754); retinol dehydrogenase 8: 101466310, zgc:109982 (101468689), 101484243, rdh8a (101484786); retinol dehydrogenase 10: rdh10a (101465058), rdh20 (101468469), 101481802; retinol dehydrogenase 12: si:dkey-73n8.3 (101467449), zgc:112332 (101467758), 101469393, 101473687, rdh12l (101474963), si:ch211-107o10.3 (101476276), rdh12 (101480615), 112435597; retinol dehydrogenase 13: rdh13 (101470050).
Links Retinol and Retinyl ester. Phosphatidylcholine + Retinol <=> 2-Acyl-sn-glycero-3-phosphocholine + Retinyl ester (R08387, EC 2.3.1.135). Catalysed by phosphatidylcholine-retinol O-acyltransferase: lratb.2, 101469269, lrata, si:dkey-30k22.5.
CoA <=> Acyl-carrier protein. CoA + Apo-[acyl-carrier protein] <=> Adenosine 3',5'-bisphosphate + Acyl-carrier protein (R01625, EC 2.7.8.-). Catalysed by 4'-phosphopantetheinyl transferase: aasdhppt (101480348).
Pantetheine 4'-phosphate <=> Dephospho-CoA. Dephospho-CoA + H2O <=> Pantetheine 4'-phosphate + AMP (R03036, EC 3.6.1.9). Catalysed by ectonucleotide pyrophosphatase/phosphodiesterase family member 1/3: enpp1 (101481260), 101481448.
Acetyl-CoA <=> Malonyl-CoA. Malonyl-CoA <=> Acetyl-CoA + CO2 (R00233, EC 4.1.1.9). Catalysed by malonyl-CoA decarboxylase: mlycd (101467749).
Malonyl-CoA <=> Very-long-chain 3-oxoacyl-CoA. Very-long-chain acyl-CoA + Malonyl-CoA <=> Very-long-chain 3-oxoacyl-CoA + CO2 + CoA (R10825, EC 2.3.1.199). Catalysed by elongation of very long chain fatty acids protein 6: elovl6l, elovl6, 101487029; elongation of very long chain fatty acids protein 5: elovl5 (101471581); elongation of very long chain fatty acids protein 1: elovl1b (101477957), elovl1a (101481208); elongation of very long chain fatty acids protein 4: 101477514, elovl8a (101479286), elovl4a (101481327), elovl8b (101483690), 112431397, 112431742, 112432417, 112433434, 112433435, 112434435, 112434813, 112434814, 112436132, 112436141; elongation of very long chain fatty acids protein 7: elovl7a (101473791).
Acetoacetyl-CoA <=> Acetoacetate. Succinyl-CoA + Acetoacetate <=> Succinate + Acetoacetyl-CoA (R00410, EC 2.8.3.5). Catalysed by 3-oxoacid CoA-transferase: oxct1a (101466319).
Acetoacetyl-CoA <=> Acetoacetate. ATP + Acetoacetate + CoA <=> AMP + Diphosphate + Acetoacetyl-CoA (R01357, EC 6.2.1.16). Catalysed by acetoacetyl-CoA synthetase: aacs (101470885).
Cholesterol <=> Cholesterol sulfate. Cholesterol + Sulfate <=> Cholesterol sulfate + H2O (R08941, EC 3.1.6.2). Catalysed by steryl-sulfatase: sts (101484545), 106676298.
Cholesterol <=> Cholesterol sulfate. Cholesterol + 3'-Phosphoadenylyl sulfate <=> Cholesterol sulfate + Adenosine 3',5'-bisphosphate (R08977, EC 2.8.2.2). Catalysed by alcohol sulfotransferase: sult2st2 (101464137), 101464842, 101465138.
Cholesterol <=> 7-Dehydrocholesterol. Cholesterol + Oxygen + NADH + H+ <=> 7-Dehydrocholesterol + NAD+ + 2 H2O (R11007, EC 1.14.19.21). Catalysed by cholesterol 7-desaturase: zgc:92275 (101475379).
Cholesterol <=> 7-Dehydrocholesterol. Cholesterol + Oxygen + NADPH + H+ <=> 7-Dehydrocholesterol + NADP+ + 2 H2O (R11008, EC 1.14.19.21). Catalysed by cholesterol 7-desaturase: zgc:92275.
3alpha,7alpha-Dihydroxy-5beta-cholestane <=> 3alpha,7alpha,12alpha-Trihydroxy-5beta-cholestane. 3alpha,7alpha-Dihydroxy-5beta-cholestane + [Reduced NADPH---hemoprotein reductase] + Oxygen <=> 3alpha,7alpha,12alpha-Trihydroxy-5beta-cholestane + [Oxidized NADPH---hemoprotein reductase] + H2O (R07204, EC 1.14.14.139). Catalysed by sterol 12-alpha-hydroxylase: 101474730, 106675939, 106676194.
Episterol <=> 5,7,24(28)-Ergostatrienol. Episterol + 2 Ferrocytochrome b5 + Oxygen + 2 H+ <=> 5,7,24(28)-Ergostatrienol + 2 Ferricytochrome b5 + 2 H2O (R07505). Catalysed by Delta7-sterol 5-desaturase: sc5d, 101479398, 112429932.
24-Methylenecholesterol <=> 24-epi-Campesterol. 24-Methylenecholesterol + NADPH + H+ <=> 24-epi-Campesterol + NADP+ (R11096, EC 1.3.1.-). Catalysed by Delta24-sterol reductase: dhcr24.
Carnosine <=> beta-Alanyl-N(pi)-methyl-L-histidine. S-Adenosyl-L-methionine + Carnosine <=> S-Adenosyl-L-homocysteine + beta-Alanyl-N(pi)-methyl-L-histidine (R02144, EC 2.1.1.22). Catalysed by carnosine N-methyltransferase: carnmt1 (101468848).
beta-Alanine <=> Carnosine. Carnosine + H2O <=> beta-Alanine + L-Histidine (R01166, EC 3.4.13.18). Catalysed by cytosolic nonspecific dipeptidase: 101468473, 101468783, 101469064, 106676710.
3-Oxopropanoate <=> beta-Alanine. beta-Alanine + 2-Oxoglutarate <=> 3-Oxopropanoate + L-Glutamate (R00908, EC 2.6.1.19). Catalysed by 4-aminobutyrate aminotransferase / (S)-3-amino-2-methylpropionate transaminase: abat.
Propanoyl-CoA <=> (S)-Methylmalonyl-CoA. (S)-Methylmalonyl-CoA <=> Propanoyl-CoA + CO2 (R00923, EC 4.1.1.-). Catalysed by ethylmalonyl-CoA/methylmalonyl-CoA decarboxylase: echdc1 (101482663).
Methylmalonate <=> (R)-Methylmalonyl-CoA. Methylmalonate + CoA + ATP <=> (R)-Methylmalonyl-CoA + AMP + Diphosphate (R03383, EC 6.2.1.-). Catalysed by malonyl-CoA/methylmalonyl-CoA synthetase: acsf3 (101468267).
Propanoyl-CoA <=> 2-Methylacetoacetyl-CoA. Propanoyl-CoA + Acetyl-CoA <=> CoA + 2-Methylacetoacetyl-CoA (R00927, EC 2.3.1.16). Catalysed by acetyl-CoA acyltransferase 2: acaa2; acetyl-CoA acyltransferase: hadhb; acetyl-CoA acyltransferase 1: acaa1.
Propanoyl-CoA <=> Enzyme N6-(S-propyldihydrolipoyl)lysine. Propanoyl-CoA + Enzyme N6-(dihydrolipoyl)lysine <=> CoA + Enzyme N6-(S-propyldihydrolipoyl)lysine (R10998, EC 2.3.1.168). Catalysed by 2-oxoisovalerate dehydrogenase E2 component (dihydrolipoyl transacylase): dbt.
2,5-Dichloro-4-oxohex-2-enedioate <=> 2,5-Dichloro-carboxymethylenebut-2-en-4-olide. 2,5-Dichloro-carboxymethylenebut-2-en-4-olide + H2O <=> 2,5-Dichloro-4-oxohex-2-enedioate (R06835, EC 3.1.1.45). Catalysed by carboxymethylenebutenolidase: cmbl (101480938).
L-Glutamate <=> L-Glutamine. L-Glutamine + H2O <=> L-Glutamate + Ammonia (R00256, EC 3.5.1.2, 6.3.5.5). Catalysed by glutaminase: 101477408, gls2b (101481132), glsb (101482051), gls2a (101485520), 112429986; carbamoyl-phosphate synthase / aspartate carbamoyltransferase / dihydroorotase: cad, 143416171.
2-Oxoglutaramate <=> 2-Oxoglutarate. 2-Oxoglutaramate + H2O <=> 2-Oxoglutarate + Ammonia (R00269, EC 3.5.1.3). Catalysed by omega-amidase: nit2 (101480323).
L-Glutamate <=> (S)-1-Pyrroline-5-carboxylate. (S)-1-Pyrroline-5-carboxylate + NAD+ + 2 H2O <=> L-Glutamate + NADH + H+ (R00707, EC 1.2.1.88). Catalysed by 1-pyrroline-5-carboxylate dehydrogenase: aldh4a1.
2-Oxoglutarate <=> L-Glutamate. L-Glutamate + NAD+ + H2O <=> 2-Oxoglutarate + Ammonia + NADH + H+ (R00243, EC 1.4.1.3). Catalysed by glutamate dehydrogenase (NAD(P)+): glud1b, 101475256.
Glycine + 2-Oxoglutarate <=> Glyoxylate + L-Glutamate. Glycine + H2O + Oxygen <=> Glyoxylate + Ammonia + Hydrogen peroxide (R00366, EC 1.4.3.3). Catalysed by D-amino-acid oxidase: dao (101486371).
Glyoxylate <=> Glycolate. Glycolate + NADP+ <=> Glyoxylate + NADPH + H+ (R00465, EC 1.1.1.79). Catalysed by glyoxylate/hydroxypyruvate reductase: grhpra, grhprb.
Glyoxylate <=> (4R)-4-Hydroxy-2-oxoglutarate. (4R)-4-Hydroxy-2-oxoglutarate <=> Pyruvate + Glyoxylate (R00471, EC 4.1.3.16). Catalysed by 4-hydroxy-2-oxoglutarate aldolase: hoga1 (101479315).
(4R)-4-Hydroxy-2-oxoglutarate <=> L-erythro-4-Hydroxyglutamate. L-erythro-4-Hydroxyglutamate + 2-Oxoglutarate <=> (4R)-4-Hydroxy-2-oxoglutarate + L-Glutamate (R05052, EC 2.6.1.1). Catalysed by aspartate aminotransferase, cytoplasmic: got1, got1l1, 101479044; aspartate aminotransferase, mitochondrial: 101481020, got2b.
L-erythro-4-Hydroxyglutamate <=> L-1-Pyrroline-3-hydroxy-5-carboxylate. L-1-Pyrroline-3-hydroxy-5-carboxylate + NAD+ + 2 H2O <=> L-erythro-4-Hydroxyglutamate + NADH + H+ (R04444, EC 1.2.1.88). Catalysed by 1-pyrroline-5-carboxylate dehydrogenase: aldh4a1.
L-erythro-4-Hydroxyglutamate <=> L-1-Pyrroline-3-hydroxy-5-carboxylate. L-1-Pyrroline-3-hydroxy-5-carboxylate + NADP+ + 2 H2O <=> L-erythro-4-Hydroxyglutamate + NADPH + H+ (R04445, EC 1.2.1.88). Catalysed by 1-pyrroline-5-carboxylate dehydrogenase: aldh4a1.
L-erythro-4-Hydroxyglutamate <=> L-4-Hydroxyglutamate semialdehyde. L-erythro-4-Hydroxyglutamate + NADH + H+ <=> L-4-Hydroxyglutamate semialdehyde + NAD+ + H2O (R05051, EC 1.2.1.88). Catalysed by 1-pyrroline-5-carboxylate dehydrogenase: aldh4a1.
L-Serine + Glyoxylate <=> Glycine + Hydroxypyruvate. L-Serine + Pyruvate <=> Hydroxypyruvate + L-Alanine (R00585, EC 2.6.1.51). Catalysed by alanine-glyoxylate transaminase / serine-glyoxylate transaminase / serine-pyruvate transaminase: agxtb, agxta.
Pyridoxine <=> Pyridoxine phosphate. ATP + Pyridoxine <=> ADP + Pyridoxine phosphate (R01909, EC 2.7.1.35). Catalysed by pyridoxine kinase: 101468584, 101468798.
Pyridoxine <=> Pyridoxine phosphate. Pyridoxine + Orthophosphate <=> Pyridoxine phosphate + H2O (R01911, EC 3.1.3.74). Catalysed by pyridoxal phosphatase: pdxp (101464860); pyridoxal phosphate phosphatase PHOSPHO2: phospho2 (101485115).
Hydroxypyruvate <=> 2-Hydroxy-3-oxopropanoate (R01394, EC 5.3.1.22). Catalysed by hydroxypyruvate isomerase: hyi (101465209).
Glycine <=> L-2-Amino-3-oxobutanoic acid. Acetyl-CoA + Glycine <=> CoA + L-2-Amino-3-oxobutanoic acid (R00371, EC 2.3.1.29). Catalysed by glycine C-acetyltransferase: gcat (101464638).
Glycine <=> L-Threonine. L-Threonine <=> Glycine + Acetaldehyde (R00751, EC 4.1.2.48). Catalysed by threonine aldolase: tha1 (101478784).
L-Threonine <=> L-2-Amino-3-oxobutanoic acid. L-Threonine + NAD+ <=> L-2-Amino-3-oxobutanoic acid + NADH + H+ (R01465, EC 1.1.1.103). Catalysed by threonine 3-dehydrogenase: tdh2 (101474909), tdh (101477226), 101484594.
L-Aspartate <=> N-Acetyl-L-aspartate. Acetyl-CoA + L-Aspartate <=> CoA + N-Acetyl-L-aspartate (R00487, EC 2.3.1.17). Catalysed by aspartate N-acetyltransferase: aspnat (101484234).
L-Aspartate <=> N-Acetyl-L-aspartate. N-Acetyl-L-aspartate + H2O <=> Acetate + L-Aspartate (R00488, EC 3.5.1.15). Catalysed by aspartoacylase: aspa (101486428).
D-Aspartate <=> Oxaloacetate. D-Aspartate + H2O + Oxygen <=> Oxaloacetate + Ammonia + Hydrogen peroxide (R00359, EC 1.4.3.1). Catalysed by D-aspartate oxidase: ddo (101464169).
Acetate <=> Acetyl adenylate. ATP + Acetate <=> Diphosphate + Acetyl adenylate (R00316, EC 6.2.1.1). Catalysed by acetyl-CoA synthetase: acss1, acss2, acss2l, 101486165.
Acetyl adenylate <=> Acetyl-CoA. Acetyl adenylate + CoA <=> AMP + Acetyl-CoA (R00236, EC 6.2.1.1). Catalysed by acetyl-CoA synthetase: acss1, acss2, acss2l, 101486165.
Acetaldehyde <=> Acetate. Acetaldehyde + NAD+ + H2O <=> Acetate + NADH + H+ (R00710, EC 1.2.1.3). Catalysed by aldehyde dehydrogenase (NAD+): aldh2, aldh16a1, 101478333, 101478994, aldh3a2b; aldehyde dehydrogenase family 9 member A1: aldh9a1b, 101486789, 106676834; aldehyde dehydrogenase family 7 member A1: aldh7a1.
Acetaldehyde <=> Acetate. Acetaldehyde + NADP+ + H2O <=> Acetate + NADPH + H+ (R00711, EC 1.2.1.5). Catalysed by aldehyde dehydrogenase (NAD(P)+): aldh3b1, aldh3b4.
Pyruvate <=> (R)-Lactate. (R)-Lactate + 2 Ferricytochrome c <=> Pyruvate + 2 Ferrocytochrome c + 2 H+ (R00197, EC 1.1.2.4). Catalysed by D-lactate dehydrogenase (cytochrome): ldhd (101481018).
Acetyl phosphate <=> Acetate. Acetyl phosphate + H2O <=> Acetate + Orthophosphate (R00317, EC 3.6.1.7). Catalysed by acylphosphatase: 101464391, 101465362, acyp1 (101468247).
Pyruvate <=> Acetyl-CoA. Pyruvate + CoA + NAD+ <=> Acetyl-CoA + CO2 + NADH + H+ (R00209, EC 1.2.1.104). Catalysed by pyruvate dehydrogenase E1 component subunit alpha: 101465259, pdha1b (101466982), pdha1a (101470653); pyruvate dehydrogenase E1 component subunit beta: pdhb (101466790); dihydrolipoyl dehydrogenase: dld; pyruvate dehydrogenase E2 component (dihydrolipoyllysine-residue acetyltransferase): dlat (101483518).
Pyruvate <=> (S)-Lactate. (S)-Lactate + NAD+ <=> Pyruvate + NADH + H+ (R00703, EC 1.1.1.27). Catalysed by L-lactate dehydrogenase: 101469130, ldha (101474340), ldhba (101475396), ldhbb (112430013).
Pyruvate <=> L-Cysteine. L-Cysteine + H2O <=> Hydrogen sulfide + Pyruvate + Ammonia (R00782, EC 4.4.1.1, 4.4.1.13). Catalysed by kynurenine---oxoglutarate transaminase / cysteine-S-conjugate beta-lyase / glutamine---phenylpyruvate transaminase: kyat1, kyat3; cystathionine gamma-lyase: cth.
L-Cystine <=> Thiocysteine. L-Cystine + H2O <=> Pyruvate + Ammonia + Thiocysteine (R02408, EC 4.4.1.1, 4.4.1.13). Catalysed by kynurenine---oxoglutarate transaminase / cysteine-S-conjugate beta-lyase / glutamine---phenylpyruvate transaminase: kyat1, kyat3; cystathionine gamma-lyase: cth.
L-Cysteate <=> 3-Sulfopyruvate. L-Cysteate + 2-Oxoglutarate <=> 3-Sulfopyruvate + L-Glutamate (R02433, EC 2.6.1.1). Catalysed by aspartate aminotransferase, cytoplasmic: got1, got1l1, 101479044; aspartate aminotransferase, mitochondrial: 101481020, got2b.
Pyruvate <=> Mercaptopyruvate. Mercaptopyruvate + Thioredoxin <=> Hydrogen sulfide + Pyruvate + Thioredoxin disulfide (R03105, EC 2.8.1.2). Catalysed by thiosulfate/3-mercaptopyruvate sulfurtransferase: mpst (101474330), mpst (101487463).
Mercaptopyruvate <=> L-Cysteine. L-Cysteine + 2-Oxoglutarate <=> Mercaptopyruvate + L-Glutamate (R00895, EC 2.6.1.3). Catalysed by cysteine transaminase: zgc:110843 (101471799).
3-Sulfinylpyruvate <=> 3-Sulfino-L-alanine. 3-Sulfino-L-alanine + 2-Oxoglutarate <=> 3-Sulfinylpyruvate + L-Glutamate (R02619, EC 2.6.1.1). Catalysed by aspartate aminotransferase, cytoplasmic: got1, got1l1, 101479044; aspartate aminotransferase, mitochondrial: 101481020, got2b.
3-Sulfino-L-alanine <=> L-Cysteine. L-Cysteine + Oxygen <=> 3-Sulfino-L-alanine (R00893, EC 1.13.11.20). Catalysed by cysteine dioxygenase: cdo1 (101466957).
L-Cysteine + [Enzyme]-cysteine <=> [Enzyme]-S-sulfanylcysteine. [Enzyme]-cysteine + L-Cysteine <=> [Enzyme]-S-sulfanylcysteine + L-Alanine (R07460, EC 2.8.1.7). Catalysed by cysteine desulfurase: nfs1 (101486290).
3-Sulfino-L-alanine <=> Hypotaurine. 3-Sulfino-L-alanine <=> Hypotaurine + CO2 (R02466, EC 4.1.1.15, 4.1.1.29). Catalysed by glutamate decarboxylase: gad3, gad2, 101473770, gad1; sulfinoalanine decarboxylase / aspartate 1-decarboxylase: 101465485, gadl1, csad.
Taurine <=> L-Cysteate. L-Cysteate <=> Taurine + CO2 (R01682, EC 4.1.1.15, 4.1.1.29). Catalysed by glutamate decarboxylase: gad3, gad2, 101473770, gad1; sulfinoalanine decarboxylase / aspartate 1-decarboxylase: 101465485, gadl1, csad.
Hypotaurine <=> Taurine. Hypotaurine + NADPH + H+ + Oxygen <=> Taurine + NADP+ + H2O (R12959, EC 1.8.1.-). Catalysed by dimethylaniline monooxygenase (N-oxide forming) / hypotaurine monooxygenase: 101470147, 101470326, 101470625, 101470927, 101471395.
Mercaptopyruvate <=> L-Cysteine. L-Cysteine + 2-Oxoglutarate <=> Mercaptopyruvate + Glutamate (R00896, EC 2.6.1.1). Catalysed by aspartate aminotransferase, cytoplasmic: got1, got1l1, 101479044; aspartate aminotransferase, mitochondrial: 101481020, got2b.
Phosphoenolpyruvate <=> Pyruvate. Nucleoside triphosphate + Pyruvate <=> NDP + Phosphoenolpyruvate (R02320, EC 2.7.1.40). Catalysed by pyruvate kinase: pkma, pkmb, pklr.
Oxaloacetate <=> L-Aspartate. L-Aspartate + H2O + Oxygen <=> Oxaloacetate + Ammonia + Hydrogen peroxide (R00357, EC 1.4.3.2). Catalysed by L-amino-acid oxidase: il4i1, 101473683, 101473989, 112431521, 112431528.
2-Oxoglutarate <=> Succinyl-CoA. 2-Oxoglutarate + CoA + NAD+ <=> Succinyl-CoA + CO2 + NADH + H+ (R08549, EC 1.2.1.105). Catalysed by 2-oxoglutarate dehydrogenase E1 component: ogdhl, ogdhb, ogdha; dihydrolipoyl dehydrogenase: dld; 2-oxoglutarate dehydrogenase E2 component (dihydrolipoamide succinyltransferase): dlst.
D-Glutamate <=> D-Glutamine. D-Glutamine + H2O <=> D-Glutamate + Ammonia (R01579, EC 3.5.1.2). Catalysed by glutaminase: 101477408, gls2b, glsb, gls2a, 112429986.
D-Glutamate <=> 5-Oxo-D-proline. D-Glutamate <=> 5-Oxo-D-proline + H2O (R01583, EC 4.2.1.48). Catalysed by D-glutamate cyclase: dglucy (101472904).
trans,trans-Farnesyl diphosphate <=> Squalene. 2 trans,trans-Farnesyl diphosphate + NADPH + H+ <=> Squalene + 2 Diphosphate + NADP+ (R06223, EC 2.5.1.21). Catalysed by farnesyl-diphosphate farnesyltransferase: fdft1.
Lanosterol <=> 4,4-Dimethyl-5alpha-cholesta-8,14,24-trien-3beta-ol. Lanosterol + 6 Reduced ferredoxin + 6 H+ + 3 Oxygen <=> 4,4-Dimethyl-5alpha-cholesta-8,14,24-trien-3beta-ol + Formate + 6 Oxidized ferredoxin + 4 H2O (R12323, EC 1.14.15.36). Catalysed by sterol 14alpha-demethylase: cyp51a1.
Zymosterol <=> 5alpha-Cholesta-7,24-dien-3beta-ol (R04804, EC 5.3.3.5). Catalysed by cholestenol Delta-isomerase: ebp.
Desmosterol <=> Cholesterol. Cholesterol + NADP+ <=> Desmosterol + H+ + NADPH (R01457, EC 1.3.1.72). Catalysed by Delta24-sterol reductase: dhcr24.
7-Dehydrodesmosterol <=> 7-Dehydrocholesterol. 7-Dehydrodesmosterol + NADPH + H+ <=> 7-Dehydrocholesterol + NADP+ (R07507, EC 1.3.1.72). Catalysed by Delta24-sterol reductase: dhcr24.
Lathosterol <=> 5alpha-Cholesta-7,24-dien-3beta-ol. Lathosterol + NADP+ <=> 5alpha-Cholesta-7,24-dien-3beta-ol + NADPH + H+ (R05703, EC 1.3.1.72). Catalysed by Delta24-sterol reductase: dhcr24.
2-Methylpropanoyl-CoA <=> 2-Methylprop-2-enoyl-CoA. 2-Methylpropanoyl-CoA + Acceptor <=> 2-Methylprop-2-enoyl-CoA + Reduced acceptor (R02661, EC 1.3.8.1, 1.3.8.5, 1.3.8.7, 1.3.99.-). Catalysed by butyryl-CoA dehydrogenase: acads; acyl-CoA dehydrogenase: acadm; short-chain 2-methylacyl-CoA dehydrogenase: acadsb; isobutyryl-CoA dehydrogenase: acad8 (101481957).
2-Methylprop-2-enoyl-CoA <=> (S)-3-Hydroxyisobutyryl-CoA. 2-Methylprop-2-enoyl-CoA + H2O <=> (S)-3-Hydroxyisobutyryl-CoA (R04224, EC 4.2.1.17). Catalysed by enoyl-CoA hydratase: echs1; enoyl-CoA hydratase / 3-hydroxyacyl-CoA dehydrogenase / 3,2-trans-enoyl-CoA isomerase: ehhadh; enoyl-CoA hydratase / long-chain 3-hydroxyacyl-CoA dehydrogenase: hadhab, hadhaa.
(S)-3-Hydroxyisobutyryl-CoA <=> (S)-3-Hydroxyisobutyrate. (S)-3-Hydroxyisobutyryl-CoA + H2O <=> CoA + (S)-3-Hydroxyisobutyrate (R05064, EC 3.1.2.4). Catalysed by 3-hydroxyisobutyryl-CoA hydrolase: hibch.
(S)-3-Hydroxyisobutyrate <=> (S)-Methylmalonate semialdehyde. (S)-3-Hydroxyisobutyrate + NAD+ <=> (S)-Methylmalonate semialdehyde + NADH + H+ (R05066, EC 1.1.1.31). Catalysed by 3-hydroxyisobutyrate dehydrogenase: hibadha (101466873), hibadhb (101485952).
(S)-Methylmalonate semialdehyde <=> Propanoyl-CoA. (S)-Methylmalonate semialdehyde + CoA + NAD+ <=> Propanoyl-CoA + CO2 + NADH + H+ (R00935, EC 1.2.1.27). Catalysed by malonate-semialdehyde dehydrogenase (acetylating) / methylmalonate-semialdehyde dehydrogenase: 101483143, aldh6a1.
(S)-Methylmalonate semialdehyde <=> Methylmalonate. (S)-Methylmalonate semialdehyde + NAD+ + H2O <=> Methylmalonate + NADH + H+ (R03869, EC 1.2.1.3). Catalysed by aldehyde dehydrogenase (NAD+): aldh2, aldh16a1, 101478333, 101478994, aldh3a2b; aldehyde dehydrogenase family 9 member A1: aldh9a1b, 101486789, 106676834; aldehyde dehydrogenase family 7 member A1: aldh7a1.
(S)-Methylmalonate semialdehyde <=> Methylmalonate. Methylmalonate + Hydrogen peroxide <=> (S)-Methylmalonate semialdehyde + Oxygen + H2O (R03871, EC 1.2.3.1). Catalysed by aldehyde oxidase: aox6.
(S)-Methylmalonate semialdehyde <=> L-3-Aminoisobutanoate. L-3-Aminoisobutanoate + 2-Oxoglutarate <=> (S)-Methylmalonate semialdehyde + L-Glutamate (R04188, EC 2.6.1.22). Catalysed by 4-aminobutyrate aminotransferase / (S)-3-amino-2-methylpropionate transaminase: abat.
2-Methylpropanoyl-CoA <=> [Dihydrolipoyllysine-residue (2-methylpropanoyl)transferase] S-(2-methylpropanoyl)dihydrolipoyllysine. 2-Methylpropanoyl-CoA + Enzyme N6-(dihydrolipoyl)lysine <=> CoA + [Dihydrolipoyllysine-residue (2-methylpropanoyl)transferase] S-(2-methylpropanoyl)dihydrolipoyllysine (R02662, EC 2.3.1.168). Catalysed by 2-oxoisovalerate dehydrogenase E2 component (dihydrolipoyl transacylase): dbt.
(9Z,12Z,15Z)-Octadecatrienoic acid <=> Phosphatidylcholine. Phosphatidylcholine + H2O <=> 1-Acyl-sn-glycero-3-phosphocholine + (9Z,12Z,15Z)-Octadecatrienoic acid (R07859, EC 3.1.1.4). Catalysed by secretory phospholipase A2: 101465303, pla2g1b (101470731), 101471298, 101473775, pla2g12b (101476337), pla2g3 (101477235), proca1 (101480704), pla2g10 (101486881), pla2g12a (101487539); phospholipase B1, membrane-associated: 101470269, 101470994, plb1 (101477600); cytosolic phospholipase A2: 101466951, 101477336, pla2g4ab (101480888); calcium-independent phospholipase A2: pla2g6 (101485355); HRAS-like suppressor 3: 101477478, 101484568, 105940583.
Phosphatidylcholine <=> Phosphatidate. Phosphatidylcholine + H2O <=> Phosphatidate + Choline (R01310, EC 3.1.4.4). Catalysed by phospholipase D1/2: 101470809, pld1a (101480431), pld2 (101486254); phospholipase D3/4: pld4 (101471319), pld3 (101482585), pld7 (101487786).
Phosphatidylcholine <=> Phosphatidylserine. Phosphatidylcholine + L-Serine <=> Phosphatidylserine + Choline (R07377). Catalysed by phosphatidylserine synthase 1: ptdss1b (101478471), ptdss1a (101478540).
(9Z,12Z,15Z)-Octadecatrienoic acid <=> Phosphatidylcholine. Phosphatidylcholine + H2O <=> 2-Acyl-sn-glycero-3-phosphocholine + (9Z,12Z,15Z)-Octadecatrienoic acid (R07860, EC 3.1.1.32). Catalysed by HRAS-like suppressor 3: 101477478, 101484568, 105940583.

Name of this pathway: Metabolic pathways - Maylandia zebra (zebra mbuna)
KEGG pathway mze01100
